Glutathione metabolism in an organism or community that the file does not name
Subsystem of allOutput (diCenzo-GC/Rhizobium_review_article), a genome-scale metabolic model of an organism or community that the file does not name. It holds 3 reactions and 4 genes.
The model file names no subsystems; reactions are grouped by the subsystem or pathway that their identifiers have in BiGG, VMH, KEGG or MetaCyc, so a group may be only a fragment of its pathway.

reaction | equation | compartment | EC | gene rule | PMID
rxn00646: Glutamate--cysteine ligase | ATP + L-Glutamate + L-Cysteine => ADP + Phosphate + H+ + gamma-Glutamylcysteine | cytosol | 6.3.2.2 | smc00825 | -
rxn00351: Glutathione synthase | ATP + Glycine + gamma-Glutamylcysteine => ADP + Phosphate + GSH + H+ | cytosol | 6.3.2.3 | smc00419 or smb21586 | -
rxn00086: Glutathione reductase | NADP + 2 GSH <=> NADPH + H+ + Oxidized glutathione | cytosol | 1.6.4.2, 1.8.1.7 | smc00154 | -

Genes: smc00825, smc00419, smb21586, smc00154